Nucleotide Salvage Pathway in an organism or community that the file does not name
Subsystem of Skeletal Muscle ['T1(81365)'] (ACabbia/tissueModels-distance), a genome-scale metabolic model of an organism or community that the file does not name. It holds 49 reactions and 81 genes.
The model file names no subsystems; reactions are grouped by the subsystem or pathway that their identifiers have in BiGG, VMH, KEGG or MetaCyc, so a group may be only a fragment of its pathway.

- ATP(4-) -> 3',5'-cyclic AMP(1-) + diphosphate(3-) in the cytoplasm. adenylate cyclase (EC 4.6.1.1), encoded by HGNC:21285 or HGNC:232 or HGNC:233 or HGNC:234 or HGNC:235 or HGNC:236 or HGNC:237 or HGNC:238 or HGNC:239 or HGNC:240.
- 3',5'-cyclic AMP(1-) + H2O -> AMP(2-) + H+ in the cytoplasm. 3,5-cyclic-nucleotide phosphodiesterase (EC 3.1.4.17, 3.1.4.53), encoded by HGNC:8772 or HGNC:8773 or HGNC:8774 or HGNC:8775 or HGNC:8776 or HGNC:8777 or HGNC:8778 or HGNC:8779 or HGNC:8780 or HGNC:8781 or HGNC:8782 or HGNC:8783 or HGNC:8791 or HGNC:8792 or HGNC:8793 or HGNC:8794.
- AMP(2-) + ATP(4-) <-> 2 ADP(3-) in the cytoplasm. adenylate kinase (EC 2.7.4.3), encoded by HGNC:20091 or HGNC:361 or HGNC:362 or HGNC:365.
- ATP(4-) + CMP(2-) <-> ADP(3-) + CDP(3-) in the cytoplasm. cytidylate kinase (CMP) (EC 2.7.4.14, 2.7.4.25), encoded by HGNC:18170.
- ATP(4-) + dCMP(2-) <-> ADP(3-) + dCDP(3-) in the cytoplasm. cytidylate kinase (dCMP) (EC 2.7.4.13, 2.7.4.14, 2.7.4.25), encoded by HGNC:18170.
- ATP(4-) + dGMP(2-) <-> ADP(3-) + dGDP(2-) in the cytoplasm. deoxyguanylate kinase (dGMP:ATP) (EC 2.7.4.12, 2.7.4.13, 2.7.4.8), encoded by HGNC:4693.
- ATP(4-) + GMP(2-) <-> ADP(3-) + GDP(3-) in the cytoplasm. guanylate kinase (GMP:ATP) (EC 2.7.4.8), encoded by HGNC:4693.
- ATP(4-) + GDP(3-) <-> ADP(3-) + GTP(4-) in the cytoplasm. nucleoside-diphosphate kinase (ATP:GDP) (EC 2.7.4.6), encoded by HGNC:20461 or HGNC:20567 or (HGNC:7849 and HGNC:7850) or HGNC:7851.
- ATP(4-) + UDP(3-) <-> ADP(3-) + UTP(4-) in the cytoplasm. nucleoside-diphosphate kinase (ATP:UDP) (EC 2.7.4.6), encoded by HGNC:20461 or HGNC:20567 or (HGNC:7849 and HGNC:7850) or HGNC:7851.
- ATP(4-) + CDP(3-) <-> ADP(3-) + CTP(4-) in the cytoplasm. nucleoside-diphosphate kinase (ATP:CDP) (EC 2.7.4.6), encoded by HGNC:20461 or HGNC:20567 or (HGNC:7849 and HGNC:7850) or HGNC:7851.
- ATP(4-) + dTDP(3-) <-> ADP(3-) + dTTP(4-) in the cytoplasm. nucleoside-diphosphate kinase (ATP:dTDP) (EC 2.7.4.6), encoded by HGNC:20461 or HGNC:20567 or (HGNC:7849 and HGNC:7850) or HGNC:7851.
- ATP(4-) + dGDP(2-) <-> ADP(3-) + dGTP in the cytoplasm. Nucleoside-diphosphate kinase (ATP:dGDP) (EC 2.7.4.6), encoded by HGNC:20461 or HGNC:20567 or (HGNC:7849 and HGNC:7850) or HGNC:7851.
- ATP(4-) + dUDP(3-) <-> ADP(3-) + dUTP in the cytoplasm. Nucleoside-diphosphate kinase (ATP:dUDP) (EC 2.7.4.6), encoded by HGNC:20461 or HGNC:20567 or (HGNC:7849 and HGNC:7850) or HGNC:7851.
- ATP(4-) + dCDP(3-) <-> ADP(3-) + dCTP in the cytoplasm. nucleoside-diphosphate kinase (ATP:dCDP) (EC 2.7.4.6), encoded by HGNC:20461 or HGNC:20567 or (HGNC:7849 and HGNC:7850) or HGNC:7851.
- ATP(4-) + dADP(3-) <-> ADP(3-) + dATP(4-) in the cytoplasm. Nucleoside-diphosphate kinase (ATP:dADP) (EC 2.7.4.6), encoded by HGNC:20461 or HGNC:20567 or (HGNC:7849 and HGNC:7850) or HGNC:7851.
- ADP(3-) + thioredoxin -> dADP(3-) + H2O + thioredoxin disulfide in the cytoplasm. ribonucleoside-diphosphate reductase (ADP) (EC 1.17.4.1), encoded by (HGNC:10451 and HGNC:10452) or HGNC:17296.
- ATP(4-) + UMP(2-) <-> ADP(3-) + UDP(3-) in the cytoplasm. UMP kinase (EC 2.7.4.14, 2.7.4.22, 2.7.4.4), encoded by HGNC:18170.
- thioredoxin + UDP(3-) -> dUDP(3-) + H2O + thioredoxin disulfide in the cytoplasm. ribonucleoside-diphosphate reductase (UDP) (EC 1.17.4.1), encoded by (HGNC:10451 and HGNC:10452) or HGNC:17296.
- GTP(4-) -> 3',5'-cyclic GMP(1-) + diphosphate(3-) in the cytoplasm. guanylate cyclase (EC 4.6.1.1, 4.6.1.2), encoded by (HGNC:4684 and HGNC:4687) or (HGNC:4685 and HGNC:4686) or (HGNC:4685 and HGNC:4687) or HGNC:4688 or HGNC:4689 or HGNC:4691 or HGNC:7943 or HGNC:7944.
- 3',5'-cyclic GMP(1-) + H2O -> GMP(2-) + H+ in the cytoplasm. 3,5-cyclic-nucleotide phosphodiesterase (EC 3.1.4.17, 3.1.4.35), encoded by HGNC:8772 or HGNC:8773 or HGNC:8774 or HGNC:8775 or HGNC:8776 or HGNC:8777 or HGNC:8778 or HGNC:8779 or HGNC:8784 or (HGNC:8785 and HGNC:8786 and HGNC:8787 and HGNC:8788 and HGNC:8789) or (HGNC:8785 and HGNC:8786 and HGNC:8790) or HGNC:8787 or HGNC:8795.
- GMP(2-) + H2O -> guanosine + phosphate in the cytoplasm. 5-nucleotidase (GMP) (EC 3.1.3.5), encoded by HGNC:17818 or HGNC:17820 or HGNC:8021 or HGNC:8022.
- guanosine + phosphate <-> guanine + alpha-D-ribose 1-phosphate(2-) in the cytoplasm. purine-nucleoside phosphorylase (Guanosine) (EC 2.4.2.1, 2.4.2.15), encoded by HGNC:7892.
- guanine + H2O + H+ -> ammonium + 9H-xanthine in the cytoplasm. guanine deaminase (EC 3.5.4.3), encoded by HGNC:4212.
- phosphate + xanthosine <-> alpha-D-ribose 1-phosphate(2-) + 9H-xanthine in the cytoplasm. purine-nucleoside phosphorylase (Xanthosine) (EC 2.4.2.-, 2.4.2.1), encoded by HGNC:7892.
- adenosine + phosphate <-> adenine + alpha-D-ribose 1-phosphate(2-) in the cytoplasm. purine-nucleoside phosphorylase (Adenosine) (EC 2.4.2.1), encoded by HGNC:7892.
- adenine + 5-O-phosphonato-alpha-D-ribofuranosyl diphosphate(5-) -> AMP(2-) + diphosphate(3-) in the cytoplasm. adenine phosphoribosyltransferase (EC 2.4.2.7, 2.4.2.8), encoded by HGNC:626.
- AMP(2-) + H2O -> adenosine + phosphate in the cytoplasm. 5-nucleotidase (AMP) (EC 3.1.3.5), encoded by HGNC:17144 or HGNC:17818 or HGNC:17820 or HGNC:8022.
- adenosine + ATP(4-) -> ADP(3-) + AMP(2-) + H+ in the cytoplasm. adenosine kinase (EC 2.7.1.20, 2.7.1.74), encoded by HGNC:257.
- inosine + phosphate <-> hypoxanthine + alpha-D-ribose 1-phosphate(2-) in the cytoplasm. purine-nucleoside phosphorylase (Inosine) (EC 2.4.2.1, 2.4.2.15), encoded by HGNC:7892.
- hypoxanthine + 5-O-phosphonato-alpha-D-ribofuranosyl diphosphate(5-) -> IMP(2-) + diphosphate(3-) in the cytoplasm. hypoxanthine phosphoribosyltransferase (Hypoxanthine) (EC 2.4.2.8), encoded by HGNC:5157.
- H2O + IMP(2-) -> inosine + phosphate in the cytoplasm. 5-nucleotidase (IMP) (EC 3.1.3.5, 3.1.3.99), encoded by HGNC:17818 or HGNC:17820 or HGNC:8021 or HGNC:8022.
- ATP(4-) + inosine -> ADP(3-) + H+ + IMP(2-) in the cytoplasm. insosine kinase (EC 2.7.1.73), no gene assigned.
- phosphate + uridine <-> alpha-D-ribose 1-phosphate(2-) + uracil in the cytoplasm. pyrimidine-nucleoside phosphorylase (uracil) (EC 2.4.2.2, 2.4.2.3), encoded by HGNC:12576 or HGNC:23061.
- guanine + 5-O-phosphonato-alpha-D-ribofuranosyl diphosphate(5-) -> GMP(2-) + diphosphate(3-) in the cytoplasm. guanine phosphoribosyltransferase (EC 2.4.2.22, 2.4.2.7, 2.4.2.8), encoded by HGNC:5157.
- GDP(3-) + thioredoxin -> dGDP(2-) + H2O + thioredoxin disulfide in the cytoplasm. ribonucleoside-diphosphate reductase (GDP) (EC 1.17.4.1), encoded by (HGNC:10451 and HGNC:10452) or HGNC:17296.
- CDP(3-) + thioredoxin -> dCDP(3-) + H2O + thioredoxin disulfide in the cytoplasm. ribonucleoside-diphosphate reductase (CDP) (EC 1.17.4.1), encoded by (HGNC:10451 and HGNC:10452) or HGNC:17296.
- ADP-D-ribose(2-) + H2O -> AMP(2-) + 2 H+ + alpha-D-ribofuranose 5-phosphate in the cytoplasm. ADPribose diphosphatase (EC 3.6.1.13), encoded by HGNC:8052.
- ATP(4-) + 2'-deoxyuridine -> ADP(3-) + dUMP(2-) + H+ in the cytoplasm. deoxyuridine kinase (ATP:Deoxyuridine) (EC 2.7.1.145, 2.7.1.21), encoded by HGNC:11830 or HGNC:11831.
- ATP(4-) + H+ + nicotinate D-ribonucleotide(2-) -> deamido-NAD(+) + diphosphate(3-) in the cytoplasm. nicotinate-nucleotide adenylyltransferase (EC 2.7.7.1, 2.7.7.18), encoded by HGNC:16789 or HGNC:17877 or HGNC:20989.
- H2O + 5'-xanthylate(2-) -> phosphate + xanthosine in the cytoplasm. 5-nucleotidase (XMP) (EC 3.1.3.5), encoded by HGNC:17144 or HGNC:17818 or HGNC:17820 or HGNC:8021 or HGNC:8022.
- dCMP(2-) + H2O -> 2'-deoxycytidine + phosphate in the cytoplasm. 5-nucleotidase (dCMP) (EC 3.1.3.5, 3.1.3.89), encoded by HGNC:17144 or HGNC:17818 or HGNC:17820 or HGNC:4678 or HGNC:8021.
- dAMP(2-) + H2O -> 2'-deoxyadenosine + phosphate in the cytoplasm. 5-nucleotidase (dAMP) (EC 3.1.3.5, 3.1.3.89), encoded by HGNC:17144 or HGNC:17818 or HGNC:17820 or HGNC:8021 or HGNC:8022.
- dGMP(2-) + H2O -> 2'-deoxyguanosine + phosphate in the cytoplasm. 5-nucleotidase (dGMP) (EC 3.1.3.5, 3.1.3.89), encoded by HGNC:17144 or HGNC:17818 or HGNC:17820 or HGNC:8021 or HGNC:8022.
- cytidine + H2O + H+ -> ammonium + uridine in the cytoplasm. cytidine deaminase (EC 3.5.4.5), encoded by HGNC:1712 or HGNC:13203.
- ATP(4-) + uridine -> ADP(3-) + H+ + UMP(2-) in the cytoplasm. uridine kinase (ATP:Uridine) (EC 2.7.1.213, 2.7.1.48), encoded by HGNC:12562 or HGNC:14859 or HGNC:15938.
- ATP(4-) + cytidine -> ADP(3-) + CMP(2-) + H+ in the cytoplasm. ATPcytidine 5-phosphotransferase (EC 2.7.1.213, 2.7.1.48), encoded by HGNC:12562 or HGNC:14859.
- CMP(2-) + H2O -> cytidine + phosphate in the cytoplasm. 5-nucleotidase (CMP) (EC 3.1.3.5, 3.1.3.91), encoded by HGNC:17144 or HGNC:17818 or HGNC:17820 or HGNC:8021 or HGNC:8022.
- dTMP(2-) + H2O -> phosphate + thymidine in the cytoplasm. 5-nucleotidase (dTMP) (EC 3.1.3.35, 3.1.3.5, 3.1.3.89), encoded by HGNC:17144 or HGNC:17818 or HGNC:17820 or HGNC:8021 or HGNC:8022.
- ATP(4-) + thymidine -> ADP(3-) + dTMP(2-) + H+ in the cytoplasm. thymidine kinase (ATP:thymidine) (EC 2.7.1.145, 2.7.1.21), encoded by HGNC:11830 or HGNC:11831.